L-valine degradation I in an organism or community that the file does not name
Subsystem of filtered-Reactions.tbl (DriesClose/Validation-PaRMMoSaHN), a genome-scale metabolic model of an organism or community that the file does not name. It holds 8 reactions and 9 genes.

- 2-Oxoglutarate + L-Leucine <-> L-Glutamate + 4MOP in the cytosol. L-Leucine:2-oxoglutarate aminotransferase (EC 2.6.1.42), encoded by EGBHEG_18735.
- 2-Oxoglutarate + L-Valine <-> L-Glutamate + 3-Methyl-2-oxobutanoate in the cytosol. L-Valine:2-oxoglutarate aminotransferase (EC 2.6.1.42), encoded by EGBHEG_18735.
- 2-Oxoglutarate + L-Isoleucine <-> L-Glutamate + 3MOP in the cytosol. L-Isoleucine:2-oxoglutarate aminotransferase (EC 2.6.1.42), encoded by EGBHEG_18735.
- 2-Oxoglutarate + L-3-Amino-isobutyrate <-> L-Glutamate + 3-Oxo-2-methylpropanoate in the cytosol. L-3-Amino-isobutanoate:2-oxoglutarate aminotransferase (EC 2.6.1.22), encoded by EGBHEG_09505.
- NAD + CoA + 3-Oxo-2-methylpropanoate -> CO2 + NADH + Propionyl-CoA in the cytosol. 2-Methyl-3-oxopropanoate:NAD+ oxidoreductase (CoA-propanoylating) (EC 1.2.1.27), encoded by EGBHEG_04120 or EGBHEG_26430 or EGBHEG_26450.
- H2O + NAD + CoA + 3-Oxo-2-methylpropanoate -> H+ + NADH + H2CO3 + Propionyl-CoA in the cytosol. 3-Oxopropanoate:NAD+ oxidoreductase (decarboxylating, CoA-acetylating) (EC 1.2.1.27), encoded by EGBHEG_04120 or EGBHEG_26430 or EGBHEG_26450.
- H+ + NADH + Tiglyl-CoA -> NAD + 2-Methylbutyryl-CoA in the cytosol. 2-methyl-branched-chain-acyl-CoA:NAD+ 2-oxidoreductase (EC 1.3.8.5, 1.3.1.52), encoded by EGBHEG_05725 or EGBHEG_11625 or EGBHEG_14245 or EGBHEG_23550.
- NAD + CoA + (2S)-2-methyl-3-oxopropanoate -> CO2 + NADH + Propionyl-CoA in the cytosol. (S)-Methylmalonate semialdehyde:NAD+ oxidoreductase (CoA-propanoylating) (EC 1.2.1.27), encoded by EGBHEG_04120 or EGBHEG_26430 or EGBHEG_26450.